A KEGG organism pathway
Organism: Sphingomonas sp. NIC1 (Prokaryotes > Bacteria > Alphaproteobacteria > Sphingomonas)
Projected from a reference pathway through KEGG orthologs, so not all of it need apply to this organism.

Reaction sequence 1 (genes listed for only part of it)
Step 1: GTP => 2,5-Diamino-6-(5-phospho-D-ribosylamino)pyrimidin-4(3H)-one. GTP + 4 H2O <=> Formate + 2,5-Diamino-6-(5-phospho-D-ribosylamino)pyrimidin-4(3H)-one + 2 Orthophosphate (R00425, EC 3.5.4.25). Catalysed by GTP cyclohydrolase II: A7E77_07680; 3,4-dihydroxy 2-butanone 4-phosphate synthase / GTP cyclohydrolase II: A7E77_06390.
Step 2: 2,5-Diamino-6-(5-phospho-D-ribosylamino)pyrimidin-4(3H)-one => 5-Amino-6-(5'-phosphoribosylamino)uracil. 2,5-Diamino-6-(5-phospho-D-ribosylamino)pyrimidin-4(3H)-one + H2O <=> 5-Amino-6-(5'-phosphoribosylamino)uracil + Ammonia (R03459, EC 3.5.4.26). Catalysed by diaminohydroxyphosphoribosylaminopyrimidine deaminase / 5-amino-6-(5-phosphoribosylamino)uracil reductase: A7E77_06380.
Step 3: 5-Amino-6-(5'-phosphoribosylamino)uracil => 5-Amino-6-(5'-phospho-D-ribitylamino)uracil. 5-Amino-6-(5'-phospho-D-ribitylamino)uracil + NADP+ <=> 5-Amino-6-(5'-phosphoribosylamino)uracil + NADPH + H+ (R03458, EC 1.1.1.193). Catalysed by diaminohydroxyphosphoribosylaminopyrimidine deaminase / 5-amino-6-(5-phosphoribosylamino)uracil reductase: A7E77_06380.
Step 4: 5-Amino-6-(5'-phospho-D-ribitylamino)uracil => 5-Amino-6-(1-D-ribitylamino)uracil. Reaction R07280. No gene is listed for this step.
Step 5: New starting compound: D-Ribulose 5-phosphate => L-3,4-Dihydroxybutan-2-one 4-phosphate. D-Ribulose 5-phosphate <=> L-3,4-Dihydroxybutan-2-one 4-phosphate + Formate (R07281, EC 4.1.99.12). Catalysed by 3,4-dihydroxy 2-butanone 4-phosphate synthase / GTP cyclohydrolase II: A7E77_06390.
Step 6: 5-Amino-6-(1-D-ribitylamino)uracil + L-3,4-Dihydroxybutan-2-one 4-phosphate => 6,7-Dimethyl-8-(D-ribityl)lumazine. 5-Amino-6-(1-D-ribitylamino)uracil + L-3,4-Dihydroxybutan-2-one 4-phosphate <=> 6,7-Dimethyl-8-(D-ribityl)lumazine + 2 H2O + Orthophosphate (R04457, EC 2.5.1.78). Catalysed by 6,7-dimethyl-8-ribityllumazine synthase: A7E77_06395.
Step 7: 6,7-Dimethyl-8-(D-ribityl)lumazine => Riboflavin. 2 6,7-Dimethyl-8-(D-ribityl)lumazine <=> Riboflavin + 5-Amino-6-(1-D-ribitylamino)uracil (R00066, EC 2.5.1.9). Catalysed by riboflavin synthase: A7E77_06385.
Step 8: Riboflavin => FMN. ATP + Riboflavin <=> ADP + FMN (R00549, EC 2.7.1.26). Catalysed by riboflavin kinase / FMN adenylyltransferase: A7E77_09745.
Step 9: FMN => FAD. ATP + FMN <=> Diphosphate + FAD (R00161, EC 2.7.7.2). Catalysed by riboflavin kinase / FMN adenylyltransferase: A7E77_09745.

Further reactions
FMN => Riboflavin. FMN + H2O <=> Riboflavin + Orthophosphate (R00548, EC 3.1.3.2). Catalysed by 4-phytase / acid phosphatase: A7E77_13750; acid phosphatase (class A): A7E77_10930, A7E77_14945.
FMN => Reduced FMN. Reduced FMN + NADP+ <=> FMN + NADPH + H+ (R05706, EC 1.5.1.38). Catalysed by FMN reductase: A7E77_06900.
Dimethylallyl diphosphate => Dimethylallyl phosphate. Dimethylallyl diphosphate + H2O <=> Dimethylallyl phosphate + Orthophosphate (R12896, EC 3.6.1.-). Catalysed by ADP-ribose diphosphatase: A7E77_10650.

Name of this pathway: Riboflavin metabolism - Sphingomonas sp. NIC1
KEGG pathway snj00740
Class: Metabolism > Metabolism of cofactors and vitamins
